Homo sapiens (RyanYip-Kat/scCompass): Carnitine shuttle
Organism: Homo sapiens
107 reactions and 6 genes.

1. Carnitine O-palmitoyltransferase (ADRNCPT1)
   Adrncoa c + L-Carnitine -> Adrncrn c + Coenzyme A  (cytosol)
   Genes: CPT1A or CPT1B or CPT1B or CPT1B or CPT1C or CPT1B

2. Transport into the mitochondria (carnitine) (ADRNCRNt)
   Adrncrn c [cytosol] -> Adrncrn c [mitochondria]
   Genes: SLC25A20 or SLC25A20

3. Carnitine transferase (ADRNCPT2)
   Adrncrn c + Coenzyme A -> Adrncoa c + L-Carnitine  (mitochondria)
   Genes: CPT2

4. Carnitine O-aceyltransferase, mitochondrial (CSNAT2m)
   Coenzyme A + Pcrn c <-> L-Carnitine + Propanoyl-CoA  (mitochondria)
   Genes: CRAT

5. 2,6 dimethylheptanoly CoA carnitine transferase (DMHPTCRNCPT2)
   Coenzyme A + Dmhptcrn c <-> L-Carnitine + Dmhptcoa c  (mitochondria)

6. Carnitine transferase (ARACHCPT1)
   Arachidyl coenzyme A + L-Carnitine -> Arachcrn c + Coenzyme A  (cytosol)
   Genes: CPT1A or CPT1B or CPT1B or CPT1B or CPT1C or CPT1B

7. Transport into the mitochondria (carnitine) (ARACHCRNt)
   Arachcrn c [cytosol] -> Arachcrn c [mitochondria]
   Genes: SLC25A20

8. Carnitine transferase (ARACHCPT2)
   Arachcrn c + Coenzyme A -> Arachidyl coenzyme A + L-Carnitine  (mitochondria)
   Genes: CPT2

9. Carnitine O-palmitoyltransferase (C160CPT1), EC 2.3.1.21
   L-Carnitine + Palmitoyl-CoA (n-C16:0CoA) -> Coenzyme A + Pmtcrn c  (cytosol)
   Genes: CPT1A or CPT1B or CPT1C or CPT1B or CPT1B or CPT1B

10. C160 transport into the mitochondria (C160CRNt)
   Pmtcrn c [cytosol] -> Pmtcrn c [mitochondria]
   Genes: SLC25A20

11. C160 transport into the mitochondria (C160CPT2), EC 2.3.1.21
   Coenzyme A + Pmtcrn c -> L-Carnitine + Palmitoyl-CoA (n-C16:0CoA)  (mitochondria)
   Genes: CPT2

12. Carnitine O-palmitoyltransferase (C161CPT1)
   L-Carnitine + Hexadecenoyl-CoA (n-C16:1CoA) -> Coenzyme A + Hdcecrn c  (cytosol)
   Genes: CPT1A or CPT1B or CPT1B or CPT1B or CPT1C or CPT1B

13. C161 transport into the mitochondria (C161CRNt)
   Hdcecrn c [cytosol] -> Hdcecrn c [mitochondria]
   Genes: SLC25A20

14. C161 transport into the mitochondria (C161CPT2)
   Coenzyme A + Hdcecrn c -> L-Carnitine + Hexadecenoyl-CoA (n-C16:1CoA)  (mitochondria)
   Genes: CPT2

15. Carnitine O-palmitoyltransferase (C161CPT12)
   L-Carnitine + Trans-Hexadec-2-enoyl-CoA -> Coenzyme A + Hdd2crn c  (cytosol)
   Genes: CPT1A or CPT1B or CPT1C or CPT1B or CPT1B or CPT1B

16. C161 transport into the mitochondria (C161CRN2t)
   Hdd2crn c [cytosol] -> Hdd2crn c [mitochondria]
   Genes: SLC25A20

17. C161 transport into the mitochondria (C161CPT22)
   Coenzyme A + Hdd2crn c -> L-Carnitine + Trans-Hexadec-2-enoyl-CoA  (mitochondria)
   Genes: CPT2

18. Carnitine O-stearoyl transferase (C180CPT1)
   L-Carnitine + Stearoyl-CoA (n-C18:0CoA) -> Coenzyme A + Stcrn c  (cytosol)
   Genes: CPT1A or CPT1C or CPT1B or CPT1B or CPT1B or CPT1B

19. C180 transport into the mitochondria (C180CRNt)
   Stcrn c [cytosol] -> Stcrn c [mitochondria]
   Genes: SLC25A20

20. Carnitine O-stearoyl transferase (C180CPT2)
   Coenzyme A + Stcrn c -> L-Carnitine + Stearoyl-CoA (n-C18:0CoA)  (mitochondria)
   Genes: CPT2

21. Carnitine octadecenoyl transferase (C181CPT1)
   L-Carnitine + Octadecenoyl-CoA (n-C18:1CoA) -> Coenzyme A + Odecrn c  (cytosol)
   Genes: CPT1B or CPT1A or CPT1C or CPT1B or CPT1B or CPT1B

22. C181 transport into the mitochondria (C181CRNt)
   Odecrn c [cytosol] -> Odecrn c [mitochondria]
   Genes: SLC25A20

23. Carnitine octadecenoyl transferase (C181CPT2)
   Coenzyme A + Odecrn c -> L-Carnitine + Octadecenoyl-CoA (n-C18:1CoA)  (mitochondria)
   Genes: CPT2

24. Carnitine C20:4 transferase (C204CPT1)
   Arachdcoa c + L-Carnitine -> Arachdcrn c + Coenzyme A  (cytosol)
   Genes: CPT1B or CPT1A or CPT1C or CPT1B or CPT1B or CPT1B

25. Arachidonic acid transport into the mitochondria (C204CRNt)
   Arachdcrn c [cytosol] -> Arachdcrn c [mitochondria]

26. Arachidonic acid transport into the mitochondria (C204CPT2)
   Arachdcrn c + Coenzyme A -> Arachdcoa c + L-Carnitine  (mitochondria)
   Genes: CPT2

27. Carnitine C22:6 transferase (C226CPT1)
   C226coa c + L-Carnitine -> C226crn c + Coenzyme A  (cytosol)
   Genes: CPT1B or CPT1A or CPT1C or CPT1B or CPT1B or CPT1B

28. C226 transport into the mitochondria (C226CRNt)
   C226crn c [cytosol] -> C226crn c [mitochondria]

29. C226 transport into the mitochondria (C226CPT2)
   C226crn c + Coenzyme A -> C226coa c + L-Carnitine  (mitochondria)
   Genes: CPT2

30. Carnitine O-palmitoyltransferase (CLPNDCPT1)
   Clpndcoa c + L-Carnitine -> Clpndcrn c + Coenzyme A  (cytosol)
   Genes: CPT1A or CPT1B or CPT1B or CPT1B or CPT1C or CPT1B

31. Transport into the mitochondria (carnitine) (CLPNDCRNt)
   Clpndcrn c [cytosol] -> Clpndcrn c [mitochondria]
   Genes: SLC25A20

32. Carnitine transferase (CLPNDCPT2)
   Clpndcrn c + Coenzyme A -> Clpndcoa c + L-Carnitine  (mitochondria)
   Genes: CPT2

33. Carnitine O-aceyltransferase, peroxisomal (CSNAT3x)
   L-Carnitine + Propanoyl-CoA <-> Coenzyme A + Pcrn c  (peroxisome/glyoxysome)
   Genes: CRAT

34. Transport into the cytosol from peroxisome (carnitine) (PCRNtc)
   Pcrn c [peroxisome/glyoxysome] -> Pcrn c [cytosol]

35. Transport into the mitochondria from cytosol (carnitine) (PCRNtm)
   Pcrn c [cytosol] -> Pcrn c [mitochondria]

36. Carnitine O acetyltransferase (CSNATr), EC 2.3.1.7
   Acetyl-CoA + L-Carnitine <-> O Acetylcarnitine + Coenzyme A  (cytosol)

37. Carnitine O-palmitoyltransferase (DCSPTN1CPT1)
   L-Carnitine + Dcsptn1coa c -> Coenzyme A + Dcsptn1crn c  (cytosol)
   Genes: CPT1A or CPT1B or CPT1B or CPT1B or CPT1C or CPT1B

38. Transport into the mitochondria (carnitine) (DCSPTN1CRNt)
   Dcsptn1crn c [cytosol] -> Dcsptn1crn c [mitochondria]
   Genes: SLC25A20

39. Carnitine transferase (DCSPTN1CPT2)
   Coenzyme A + Dcsptn1crn c -> L-Carnitine + Dcsptn1coa c  (mitochondria)
   Genes: CPT2

40. Carnitine O-palmitoyltransferase (DLNLCGCPT1)
   L-Carnitine + Dlnlcgcoa c -> Coenzyme A + Dlnlcgcrn c  (cytosol)
   Genes: CPT1A or CPT1B or CPT1B or CPT1B or CPT1C or CPT1B

41. Transport into the mitochondria (carnitine) (DLNLCGCRNt)
   Dlnlcgcrn c [cytosol] -> Dlnlcgcrn c [mitochondria]
   Genes: SLC25A20

42. Carnitine transferase (DLNLCGCPT2)
   Coenzyme A + Dlnlcgcrn c -> L-Carnitine + Dlnlcgcoa c  (mitochondria)
   Genes: CPT2

43. Carnitine fatty-acyl transferase (DMHPTCRNCPT1)
   L-Carnitine + Dmhptcoa c <-> Coenzyme A + Dmhptcrn c  (cytosol)

44. 2,6 dimethylheptanoyl crn transport (DMHPTCRNt)
   Dmhptcrn c [cytosol] <-> Dmhptcrn c [mitochondria]

45. Carnitine O-palmitoyltransferase (EICOSTETCPT1)
   L-Carnitine + Eicostetcoa c -> Coenzyme A + Eicostetcrn c  (cytosol)
   Genes: CPT1A or CPT1B or CPT1B or CPT1B or CPT1C or CPT1B

46. Transport into the mitochondria (carnitine) (EICOSTETCRNt)
   Eicostetcrn c [cytosol] -> Eicostetcrn c [mitochondria]
   Genes: SLC25A20

47. Carnitine transferase (EICOSTETCPT2)
   Coenzyme A + Eicostetcrn c -> L-Carnitine + Eicostetcoa c  (mitochondria)
   Genes: CPT2

48. Carnitine O-palmitoyltransferase (ELAIDCPT1)
   L-Carnitine + Trans-Octadec-2-enoyl-CoA -> Coenzyme A + Elaidcrn c  (cytosol)
   Genes: CPT1A or CPT1B or CPT1B or CPT1B or CPT1C or CPT1B

49. Transport into the mitochondria (carnitine) (ELAIDCRNt)
   Elaidcrn c [cytosol] -> Elaidcrn c [mitochondria]
   Genes: SLC25A20

50. Carnitine transferase (ELAIDCPT2)
   Coenzyme A + Elaidcrn c -> L-Carnitine + Trans-Octadec-2-enoyl-CoA  (mitochondria)
   Genes: CPT2

51. Carnitine O-palmitoyltransferase (HEXCCPT1)
   L-Carnitine + Hexacosanoyl CoA n C260CoA -> Coenzyme A + Hexccrn c  (cytosol)
   Genes: CPT1A or CPT1B or CPT1B or CPT1B or CPT1C or CPT1B

52. Transport into the mitochondria (carnitine) (HEXCCRNt)
   Hexccrn c [cytosol] -> Hexccrn c [mitochondria]
   Genes: SLC25A20

53. Carnitine transferase (HEXCCPT2)
   Coenzyme A + Hexccrn c -> L-Carnitine + Hexacosanoyl CoA n C260CoA  (mitochondria)
   Genes: CPT2

54. Carnitine fatty-acyl transferase (HPDCACRNCPT1)
   L-Carnitine + Hpdcacoa c -> Coenzyme A + Hpdcacrn c  (cytosol)
   Genes: CPT1C or CPT1B or CPT1B or CPT1A or CPT1B

55. Heptadecanoate transport into the mitochondria (HPDCACRNt)
   Hpdcacrn c [cytosol] -> Hpdcacrn c [mitochondria]
   Genes: SLC25A20

56. Heptadecanoate transport into the mitochondria (HPDCACRNCPT2)
   Coenzyme A + Hpdcacrn c -> L-Carnitine + Hpdcacoa c  (mitochondria)
   Genes: CPT2

57. Carnitine O-palmitoyltransferase (LGNCCPT1)
   L-Carnitine + Lgnccoa c -> Coenzyme A + Lgnccrn c  (cytosol)
   Genes: CPT1A or CPT1B or CPT1B or CPT1B or CPT1C or CPT1B

58. Transport into the mitochondria (carnitine) (LGNCCRNt)
   Lgnccrn c [cytosol] -> Lgnccrn c [mitochondria]
   Genes: SLC25A20

59. Transport into the mitochondria (carnitine) (LGNCCPT2)
   Coenzyme A + Lgnccrn c -> L-Carnitine + Lgnccoa c  (mitochondria)
   Genes: CPT2

60. Carnitine O-palmitoyltransferase (LNELDCCPT1)
   L-Carnitine + Lneldccoa c -> Coenzyme A + Lneldccrn c  (cytosol)
   Genes: CPT1A or CPT1B or CPT1B or CPT1B or CPT1C or CPT1B

61. Transport into the mitochondria (carnitine) (LNELDCCRNt)
   Lneldccrn c [cytosol] -> Lneldccrn c [mitochondria]
   Genes: SLC25A20

62. Carnitine transferase (LNELDCCPT2)
   Coenzyme A + Lneldccrn c -> L-Carnitine + Lneldccoa c  (mitochondria)
   Genes: CPT2

63. Carnitine O-palmitoyltransferase (LNLCCPT1)
   L-Carnitine + Lnlccoa c -> Coenzyme A + Lnlccrn c  (cytosol)
   Genes: CPT1A or CPT1B or CPT1B or CPT1B or CPT1C or CPT1B

64. Transport into the mitochondria (carnitine) (LNLCCRNt)
   Lnlccrn c [cytosol] -> Lnlccrn c [mitochondria]
   Genes: SLC25A20

65. Carnitine transferase (LNLCCPT2)
   Coenzyme A + Lnlccrn c -> L-Carnitine + Lnlccoa c  (mitochondria)
   Genes: CPT2

66. Carnitine O-palmitoyltransferase (LNLNCACPT1)
   L-Carnitine + Lnlncacoa c -> Coenzyme A + Lnlncacrn c  (cytosol)
   Genes: CPT1A or CPT1B or CPT1B or CPT1B or CPT1C or CPT1B

67. Transport into the mitochondria (carnitine) (LNLNCACRNt)
   Lnlncacrn c [cytosol] -> Lnlncacrn c [mitochondria]
   Genes: SLC25A20

68. Carnitine transferase (LNLNCACPT2)
   Coenzyme A + Lnlncacrn c -> L-Carnitine + Lnlncacoa c  (mitochondria)
   Genes: CPT2

69. Carnitine O-palmitoyltransferase (LNLNCGCPT1)
   L-Carnitine + Lnlncgcoa c -> Coenzyme A + Lnlncgcrn c  (cytosol)
   Genes: CPT1A or CPT1B or CPT1B or CPT1B or CPT1C or CPT1B

70. Transport into the mitochondria (carnitine) (LNLNCGCRNt)
   Lnlncgcrn c [cytosol] -> Lnlncgcrn c [mitochondria]
   Genes: SLC25A20

71. Carnitine transferase (LNLNCGCPT2)
   Coenzyme A + Lnlncgcrn c -> L-Carnitine + Lnlncgcoa c  (mitochondria)
   Genes: CPT2

72. Carnitine O-palmitoyltransferase (NRVNCCPT1)
   L-Carnitine + Nrvnccoa c -> Coenzyme A + Nrvnccrn c  (cytosol)
   Genes: CPT1A or CPT1B or CPT1B or CPT1B or CPT1C or CPT1B

73. Transport into the mitochondria (carnitine) (NRVNCCRNt)
   Nrvnccrn c [cytosol] -> Nrvnccrn c [mitochondria]
   Genes: SLC25A20

74. Carnitine transferase (NRVNCCPT2)
   Coenzyme A + Nrvnccrn c -> L-Carnitine + Nrvnccoa c  (mitochondria)
   Genes: CPT2

75. Carnitine fatty-acyl transferase (PTDCACRNCPT1)
   L-Carnitine + Ptdcacoa c -> Coenzyme A + Ptdcacrn c  (cytosol)
   Genes: CPT1C or CPT1B or CPT1B or CPT1B or CPT1A or CPT1B

76. Pentadecanoate transport into the mitochondria (PTDCACRNt)
   Ptdcacrn c [cytosol] -> Ptdcacrn c [mitochondria]
   Genes: SLC25A20

77. Pentadecanoate transport into the mitochondria (PTDCACRNCPT2)
   Coenzyme A + Ptdcacrn c -> L-Carnitine + Ptdcacoa c  (mitochondria)
   Genes: CPT2

78. Carnitine fatty-acyl transferase (RTOTAL2CRNCPT1)
   Rtotal2coa c + L-Carnitine -> Rtotal2crn c + Coenzyme A  (cytosol)
   Genes: CPT1C or CPT1B or CPT1B or CPT1B or CPT1A or CPT1B

79. R group transport into the mitochondria (RTOTAL2CRNt)
   Rtotal2crn c [cytosol] -> Rtotal2crn c [mitochondria]
   Genes: SLC25A20

80. R group transport into the mitochondria (RTOTAL2CRNCPT2)
   Rtotal2crn c + Coenzyme A -> Rtotal2coa c + L-Carnitine  (mitochondria)
   Genes: CPT2

81. Carnitine fatty-acyl transferase (RTOTAL3CRNCPT1)
   Rtotal3coa c + L-Carnitine -> Rtotal3crn c + Coenzyme A  (cytosol)
   Genes: CPT1C or CPT1B or CPT1B or CPT1B or CPT1A or CPT1B

82. R group transport into the mitochondria (RTOTAL3CRNt)
   Rtotal3crn c [cytosol] -> Rtotal3crn c [mitochondria]
   Genes: SLC25A20

83. R group transport into the mitochondria (RTOTAL3CRNCPT2)
   Rtotal3crn c + Coenzyme A -> Rtotal3coa c + L-Carnitine  (mitochondria)
   Genes: CPT2

84. Carnitine fatty-acyl transferase (RTOTALCRNCPT1)
   Rtotalcoa c + L-Carnitine -> Rtotalcrn c + Coenzyme A  (cytosol)
   Genes: CPT1C or CPT1B or CPT1B or CPT1B or CPT1A or CPT1B

85. R group transport into the mitochondria (RTOTALCRNt)
   Rtotalcrn c [cytosol] -> Rtotalcrn c [mitochondria]
   Genes: SLC25A20

86. R group transport into the mitochondria (RTOTALCRNCPT2)
   Rtotalcrn c + Coenzyme A -> Rtotalcoa c + L-Carnitine  (mitochondria)
   Genes: CPT2

87. Carnitine O-palmitoyltransferase (STRDNCCPT1)
   L-Carnitine + Strdnccoa c -> Coenzyme A + Strdnccrn c  (cytosol)
   Genes: CPT1A or CPT1B or CPT1B or CPT1B or CPT1C or CPT1B

88. Transport into the mitochondria (carnitine) (STRDNCCRNt)
   Strdnccrn c [cytosol] -> Strdnccrn c [mitochondria]
   Genes: SLC25A20

89. Carnitine transferase (STRDNCCPT2)
   Coenzyme A + Strdnccrn c -> L-Carnitine + Strdnccoa c  (mitochondria)
   Genes: CPT2

90. Carnitine O-palmitoyltransferase (TETPENT3CPT1)
   L-Carnitine + Tetpent3coa c -> Coenzyme A + Tetpent3crn c  (cytosol)
   Genes: CPT1A or CPT1B or CPT1B or CPT1B or CPT1C or CPT1B

91. Transport into the mitochondria (carnitine) (TETPENT3CRNt)
   Tetpent3crn c [cytosol] -> Tetpent3crn c [mitochondria]
   Genes: SLC25A20

92. Carnitine transferase (TETPENT3CPT2)
   Coenzyme A + Tetpent3crn c -> L-Carnitine + Tetpent3coa c  (mitochondria)
   Genes: CPT2

93. Carnitine O-palmitoyltransferase (TETPENT6CPT1)
   L-Carnitine + Tetpent6coa c -> Coenzyme A + Tetpent6crn c  (cytosol)
   Genes: CPT1A or CPT1B or CPT1B or CPT1B or CPT1C or CPT1B

94. Transport into the mitochondria (carnitine) (TETPENT6CRNt)
   Tetpent6crn c [cytosol] -> Tetpent6crn c [mitochondria]
   Genes: SLC25A20

95. Carnitine transferase (TETPENT6CPT2)
   Coenzyme A + Tetpent6crn c -> L-Carnitine + Tetpent6coa c  (mitochondria)
   Genes: CPT2

96. Carnitine O-palmitoyltransferase (TETTET6CPT1)
   L-Carnitine + Tettet6coa c -> Coenzyme A + Tettet6crn c  (cytosol)
   Genes: CPT1A or CPT1B or CPT1B or CPT1B or CPT1C or CPT1B

97. Transport into the mitochondria (carnitine) (TETTET6CRNt)
   Tettet6crn c [cytosol] -> Tettet6crn c [mitochondria]
   Genes: SLC25A20

98. Carnitine transferase (TETTET6CPT2)
   Coenzyme A + Tettet6crn c -> L-Carnitine + Tettet6coa c  (mitochondria)
   Genes: CPT2

99. Carnitine O-palmitoyltransferase (TMNDNCCPT1)
   L-Carnitine + Tmndnccoa c -> Coenzyme A + Tmndnccrn c  (cytosol)
   Genes: CPT1A or CPT1B or CPT1B or CPT1B or CPT1C or CPT1B

100. Transport into the mitochondria (carnitine) (TMNDNCCRNt)
   Tmndnccrn c [cytosol] -> Tmndnccrn c [mitochondria]
   Genes: SLC25A20

101. Carnitine transferase (TMNDNCCPT2)
   Coenzyme A + Tmndnccrn c -> L-Carnitine + Tmndnccoa c  (mitochondria)
   Genes: CPT2

102. Carnitine O-palmitoyltransferase (TTDCPT1)
   L-Carnitine + Tetradecanoyl-CoA (n-C14:0CoA) -> Coenzyme A + Ttdcrn c  (cytosol)
   Genes: CPT1C or CPT1A or CPT1B or CPT1B or CPT1B or CPT1B

103. Transport into the mitochondria (carnitine) (TTDCRNt)
   Ttdcrn c [cytosol] -> Ttdcrn c [mitochondria]
   Genes: SLC25A20

104. Carnitine transferase (TTDCPT2)
   Coenzyme A + Ttdcrn c -> L-Carnitine + Tetradecanoyl-CoA (n-C14:0CoA)  (mitochondria)
   Genes: CPT2

105. Carnitine O-palmitoyltransferase (VACCCPT1)
   L-Carnitine + Vacccoa c -> Coenzyme A + Vacccrn c  (cytosol)
   Genes: CPT1A or CPT1B or CPT1B or CPT1B or CPT1C or CPT1B

106. Transport into the mitochondria (carnitine) (VACCCRNt)
   Vacccrn c [cytosol] -> Vacccrn c [mitochondria]
   Genes: SLC25A20

107. Carnitine transferase (VACCCPT2)
   Coenzyme A + Vacccrn c -> L-Carnitine + Vacccoa c  (mitochondria)
   Genes: CPT2

Genes: CPT1A, CPT1B, CPT1C, CPT2, SLC25A20, CRAT